Sulfur metabolism in Fusobacterium nucleatum
Subsystem of 851.301 (emmamglass/PATHGENN), a genome-scale metabolic model of Fusobacterium nucleatum. It holds 4 reactions and 5 genes.
The model file names no subsystems; reactions are grouped by the subsystem or pathway that their identifiers have in BiGG, VMH, KEGG or MetaCyc, so a group may be only a fragment of its pathway.
Gene identifiers with a prefix, such as pdf:CD630DERM_13110, appear to be sequence matches in KEGG and can belong to other species.

1. 3'-Phospho-5'-Adenylyl Sulfate 3'-Phosphohydrolase, EC 3.1.3.7
   3-phosphoadenylylsulfate + H2O -> APS + Phosphate  (cytosol)
   Genes: pdf:CD630DERM_13110 or fnu:FN1011

2. alkanesulfonate, reduced-FMN:oxygen oxidoreductase, EC 1.14.14.5
   Alkanesulfonate + O2 + FMNH2 <-> H2O + FMN + Sulfite + RCHO  (cytosol)
   Genes: pam:PANA_1376 or ter:Tery_3252

3. Sulfite Reductase (Ferredoxin), EC 1.8.7.1
   6 H+ + Sulfite + 6 Reducedferredoxin <-> 3 H2O + H2S + 6 Oxidizedferredoxin  (cytosol)
   Genes: fhw:RN87_08145

4. Amp,Sulfite:Acceptor Oxidoreductase (Adenosine-5'-Phosphosulfate-Forming), EC 1.8.99.2
   FAD + AMP + H+ + Sulfite -> APS + FADH2  (cytosol)

Genes: pdf:CD630DERM_13110, fnu:FN1011, fhw:RN87_08145, pam:PANA_1376, ter:Tery_3252